Biosynthesis of amino acids - Haloarcula hispanica ATCC 33960
KEGG pathway hhi01230
Organism: Haloarcula hispanica ATCC 33960 (Prokaryotes > Archaea > Methanobacteriota > Haloarcula)
Projected from a reference pathway through KEGG orthologs, so not all of it need apply to this organism.
Class: Pathway map

This map presents a modular architecture of the biosynthesis pathways of twenty amino acids, which may be viewed as consisting of the core part and its extensions. The core part is the KEGG module for conversion of three-carbon compounds from glyceraldehyde-3P to pyruvate, together with the pathways around serine and glycine. This KEGG module is the most conserved one in the KEGG MODULE database and is found in almost all the completely sequenced genomes. The extensions are the pathways containing the reaction modules RM001, RM033, RM032, and RM002 for biosynthesis of branched-chain amino acids (left) and basic amino acids (bottom), and the pathways for biosynthesis of histidine and aromatic amino acids (top right). It is interesting to note that the so-called essential amino acids that cannot be synthesized in human and other organisms generally appear in these extensions. Furthermore, the bottom extension of basic amino acids appears to be most divergent containing multiple pathways for lysine biosynthesis and multiple gene sets for arginine biosynthesis.

Valine/isoleucine biosynthesis, pyruvate => valine / 2-oxobutanoate => isoleucine (module M00019, complete in this genome):
1) Pyruvate => (S)-2-Acetolactate. (S)-2-Acetolactate + CO2 <=> 2 Pyruvate (R00226, EC 2.2.1.6). Catalysed by acetolactate synthase I/II/III large subunit: ilvB1 (HAH_0884), ilvB2 (HAH_1068), ilvB3 (HAH_4322); acetolactate synthase I/III small subunit: ilvN (HAH_1069).
2) (S)-2-Acetolactate <=> 3-Hydroxy-3-methyl-2-oxobutanoic acid (R05071, EC 1.1.1.86). Catalysed by ketol-acid reductoisomerase: ilvC (HAH_1070).
3) 3-Hydroxy-3-methyl-2-oxobutanoic acid => (R)-2,3-Dihydroxy-3-methylbutanoate. (R)-2,3-Dihydroxy-3-methylbutanoate + NADP+ <=> 3-Hydroxy-3-methyl-2-oxobutanoic acid + NADPH + H+ (R04440, EC 1.1.1.86). Catalysed by ketol-acid reductoisomerase: ilvC.
* Alternative to steps 2-3: (S)-2-Acetolactate => (R)-2,3-Dihydroxy-3-methylbutanoate. (R)-2,3-Dihydroxy-3-methylbutanoate + NADP+ <=> (S)-2-Acetolactate + NADPH + H+ (R04439, EC 1.1.1.86). Catalysed by ketol-acid reductoisomerase: ilvC.
4) (R)-2,3-Dihydroxy-3-methylbutanoate => 3-Methyl-2-oxobutanoic acid. (R)-2,3-Dihydroxy-3-methylbutanoate <=> 3-Methyl-2-oxobutanoic acid + H2O (R04441, EC 4.2.1.9). Catalysed by dihydroxy-acid dehydratase: ilvD (HAH_1043).
5) 3-Methyl-2-oxobutanoic acid <=> L-Valine. L-Valine + 2-Oxoglutarate <=> 3-Methyl-2-oxobutanoic acid + L-Glutamate (R01214, EC 2.6.1.42). Catalysed by branched-chain amino acid aminotransferase: ilvE1 (HAH_0326), ilvE2 (HAH_1359).
6) New starting compound: 2-Oxobutanoate => (S)-2-Aceto-2-hydroxybutanoate. Pyruvate + 2-Oxobutanoate <=> (S)-2-Aceto-2-hydroxybutanoate + CO2 (R08648, EC 2.2.1.6). Catalysed by acetolactate synthase I/II/III large subunit: ilvB1, ilvB2, ilvB3; acetolactate synthase I/III small subunit: ilvN.
7) (S)-2-Aceto-2-hydroxybutanoate <=> (R)-3-Hydroxy-3-methyl-2-oxopentanoate (R05069, EC 1.1.1.86). Catalysed by ketol-acid reductoisomerase: ilvC.
8) (R)-3-Hydroxy-3-methyl-2-oxopentanoate => (R)-2,3-Dihydroxy-3-methylpentanoate. (R)-2,3-Dihydroxy-3-methylpentanoate + NADP+ <=> (R)-3-Hydroxy-3-methyl-2-oxopentanoate + NADPH + H+ (R05068, EC 1.1.1.86). Catalysed by ketol-acid reductoisomerase: ilvC.
9) (R)-2,3-Dihydroxy-3-methylpentanoate => (S)-3-Methyl-2-oxopentanoic acid. (R)-2,3-Dihydroxy-3-methylpentanoate <=> (S)-3-Methyl-2-oxopentanoic acid + H2O (R05070, EC 4.2.1.9). Catalysed by dihydroxy-acid dehydratase: ilvD.
10) (S)-3-Methyl-2-oxopentanoic acid <=> L-Isoleucine. L-Isoleucine + 2-Oxoglutarate <=> (S)-3-Methyl-2-oxopentanoic acid + L-Glutamate (R02199, EC 2.6.1.42). Catalysed by branched-chain amino acid aminotransferase: ilvE1, ilvE2.

Histidine biosynthesis, PRPP => histidine (module M00026, complete in this genome):
1) 5-Phospho-alpha-D-ribose 1-diphosphate => 1-(5-Phospho-D-ribosyl)-ATP. 1-(5-Phospho-D-ribosyl)-ATP + Diphosphate <=> ATP + 5-Phospho-alpha-D-ribose 1-diphosphate (R01071, EC 2.4.2.17). Catalysed by ATP phosphoribosyltransferase: hisG (HAH_0114).
2) 1-(5-Phospho-D-ribosyl)-ATP => Phosphoribosyl-AMP. 1-(5-Phospho-D-ribosyl)-ATP + H2O <=> Phosphoribosyl-AMP + Diphosphate (R04035, EC 3.6.1.31). Catalysed by phosphoribosyl-ATP pyrophosphohydrolase: hisI1 (HAH_2809).
3) Phosphoribosyl-AMP => 5-(5-Phospho-D-ribosylaminoformimino)-1-(5-phosphoribosyl)-imidazole-4-carboxamide. Phosphoribosyl-AMP + H2O <=> 5-(5-Phospho-D-ribosylaminoformimino)-1-(5-phosphoribosyl)-imidazole-4-carboxamide (R04037, EC 3.5.4.19). Catalysed by phosphoribosyl-AMP cyclohydrolase: hisI2 (HAH_2954).
4) 5-(5-Phospho-D-ribosylaminoformimino)-1-(5-phosphoribosyl)-imidazole-4-carboxamide <=> N-(5'-Phospho-D-1'-ribulosylformimino)-5-amino-1-(5''-phospho-D-ribosyl)-4-imidazolecarboxamide (R04640, EC 5.3.1.16). Catalysed by phosphoribosylformimino-5-aminoimidazole carboxamide ribotide isomerase: hisA (HAH_2959).
5) N-(5'-Phospho-D-1'-ribulosylformimino)-5-amino-1-(5''-phospho-D-ribosyl)-4-imidazolecarboxamide => D-erythro-1-(Imidazol-4-yl)glycerol 3-phosphate. N-(5'-Phospho-D-1'-ribulosylformimino)-5-amino-1-(5''-phospho-D-ribosyl)-4-imidazolecarboxamide + L-Glutamine <=> D-erythro-1-(Imidazol-4-yl)glycerol 3-phosphate + 1-(5'-Phosphoribosyl)-5-amino-4-imidazolecarboxamide + L-Glutamate (R04558, EC 4.3.2.10). Catalysed by imidazole glycerol-phosphate synthase subunit HisF: hisF (HAH_1969); imidazole glycerol-phosphate synthase subunit HisH: hisH1 (HAH_0075).
6) D-erythro-1-(Imidazol-4-yl)glycerol 3-phosphate => 3-(Imidazol-4-yl)-2-oxopropyl phosphate. D-erythro-1-(Imidazol-4-yl)glycerol 3-phosphate <=> 3-(Imidazol-4-yl)-2-oxopropyl phosphate + H2O (R03457, EC 4.2.1.19). Catalysed by imidazoleglycerol-phosphate dehydratase: hisB (HAH_2983).
7) 3-(Imidazol-4-yl)-2-oxopropyl phosphate => L-Histidinol phosphate. L-Histidinol phosphate + 2-Oxoglutarate <=> 3-(Imidazol-4-yl)-2-oxopropyl phosphate + L-Glutamate (R03243, EC 2.6.1.9). Catalysed by histidinol-phosphate aminotransferase: hisC1 (HAH_1112).
8) L-Histidinol phosphate => L-Histidinol. L-Histidinol phosphate + H2O <=> L-Histidinol + Orthophosphate (R03013, EC 3.1.3.15). Catalysed by histidinol-phosphatase (PHP family): HAH_4427.
9) L-Histidinol => L-Histidinal. L-Histidinol + NAD+ <=> L-Histidinal + NADH + H+ (R03012, EC 1.1.1.23). Catalysed by histidinol dehydrogenase: hisD (HAH_1015).
10) L-Histidinal => L-Histidine. L-Histidinal + H2O + NAD+ <=> L-Histidine + NADH + H+ (R01163, EC 1.1.1.23). Catalysed by histidinol dehydrogenase: hisD.

Glycolysis, core module involving three-carbon compounds (module M00002, complete in this genome):
1) Glycerone phosphate <=> D-Glyceraldehyde 3-phosphate. D-Glyceraldehyde 3-phosphate <=> Glycerone phosphate (R01015, EC 5.3.1.1). Catalysed by triosephosphate isomerase (TIM): tpiA (HAH_1106).
2) D-Glyceraldehyde 3-phosphate <=> 3-Phospho-D-glyceroyl phosphate. D-Glyceraldehyde 3-phosphate + Orthophosphate + NAD+ <=> 3-Phospho-D-glyceroyl phosphate + NADH + H+ (R01061, EC 1.2.1.12, 1.2.1.59). Catalysed by glyceraldehyde 3-phosphate dehydrogenase (phosphorylating): gapA2 (HAH_2803); glyceraldehyde-3-phosphate dehydrogenase (NAD(P)+) (phosphorylating): gapA1 (HAH_2730). Alternatively: D-Glyceraldehyde 3-phosphate + Orthophosphate + NADP+ <=> 3-Phospho-D-glyceroyl phosphate + NADPH + H+ (R01063, EC 1.2.1.59). Catalysed by glyceraldehyde-3-phosphate dehydrogenase (NAD(P)+) (phosphorylating): gapA1.
3) 3-Phospho-D-glyceroyl phosphate <=> 3-Phospho-D-glycerate. ATP + 3-Phospho-D-glycerate <=> ADP + 3-Phospho-D-glyceroyl phosphate (R01512, EC 2.7.2.3). Catalysed by phosphoglycerate kinase: pgk (HAH_2804).
4) 3-Phospho-D-glycerate <=> 2-Phospho-D-glycerate. 2-Phospho-D-glycerate <=> 3-Phospho-D-glycerate (R01518, EC 5.4.2.12). Catalysed by 2,3-bisphosphoglycerate-independent phosphoglycerate mutase: pgm (HAH_0632).
5) 2-Phospho-D-glycerate <=> Phosphoenolpyruvate. 2-Phospho-D-glycerate <=> Phosphoenolpyruvate + H2O (R00658, EC 4.2.1.11). Catalysed by enolase 1/2/3: eno (HAH_0828).
6) Phosphoenolpyruvate => Pyruvate. ATP + Pyruvate <=> ADP + Phosphoenolpyruvate (R00200, EC 2.7.1.40). Catalysed by pyruvate kinase: pykA (HAH_1255).

Tryptophan biosynthesis, chorismate => tryptophan (module M00023, complete in this genome):
1) Chorismate => Anthranilate. Chorismate + Ammonia <=> Anthranilate + Pyruvate + H2O (R00985, EC 4.1.3.27). Catalysed by anthranilate synthase component I: trpE1 (HAH_1357), trpE2 (HAH_2089), trpE3 (HAH_5226); anthranilate synthase component II: trpD2 (HAH_1358), trpG1 (HAH_2088), trpG2 (HAH_5227). Alternatively: Chorismate + L-Glutamine <=> Anthranilate + Pyruvate + L-Glutamate (R00986, EC 4.1.3.27). Catalysed by anthranilate synthase component I: trpE1, trpE2, trpE3; anthranilate synthase component II: trpD2, trpG1, trpG2.
2) Anthranilate => N-(5-Phospho-D-ribosyl)anthranilate. N-(5-Phospho-D-ribosyl)anthranilate + Diphosphate <=> Anthranilate + 5-Phospho-alpha-D-ribose 1-diphosphate (R01073, EC 2.4.2.18). Catalysed by anthranilate phosphoribosyltransferase: trpD1 (HAH_0543), trpD3 (HAH_2091).
3) N-(5-Phospho-D-ribosyl)anthranilate <=> 1-(2-Carboxyphenylamino)-1-deoxy-D-ribulose 5-phosphate (R03509, EC 5.3.1.24). Catalysed by phosphoribosylanthranilate isomerase: trpF (HAH_2090).
4) 1-(2-Carboxyphenylamino)-1-deoxy-D-ribulose 5-phosphate => Indoleglycerol phosphate. 1-(2-Carboxyphenylamino)-1-deoxy-D-ribulose 5-phosphate <=> Indoleglycerol phosphate + CO2 + H2O (R03508, EC 4.1.1.48). Catalysed by indole-3-glycerol phosphate synthase: trpC (HAH_2399).
5) Indoleglycerol phosphate => L-Tryptophan. L-Serine + Indoleglycerol phosphate <=> L-Tryptophan + D-Glyceraldehyde 3-phosphate + H2O (R02722, EC 4.2.1.20). Catalysed by tryptophan synthase alpha chain: trpA (HAH_2397); tryptophan synthase beta chain: trpB (HAH_2398).

Threonine biosynthesis, aspartate => homoserine => threonine (module M00018, complete in this genome):
1) L-Aspartate => 4-Phospho-L-aspartate. ATP + L-Aspartate <=> ADP + 4-Phospho-L-aspartate (R00480, EC 2.7.2.4). Catalysed by aspartate kinase: lysC (HAH_3071).
2) 4-Phospho-L-aspartate => L-Aspartate 4-semialdehyde. L-Aspartate 4-semialdehyde + Orthophosphate + NADP+ <=> 4-Phospho-L-aspartate + NADPH + H+ (R02291, EC 1.2.1.11). Catalysed by aspartate-semialdehyde dehydrogenase: asd (HAH_1095).
3) L-Aspartate 4-semialdehyde => L-Homoserine. L-Homoserine + NAD+ <=> L-Aspartate 4-semialdehyde + NADH + H+ (R01773, EC 1.1.1.3). Catalysed by homoserine dehydrogenase: hom (HAH_2842). Alternatively: L-Homoserine + NADP+ <=> L-Aspartate 4-semialdehyde + NADPH + H+ (R01775, EC 1.1.1.3). Catalysed by homoserine dehydrogenase: hom.
4) L-Homoserine => O-Phospho-L-homoserine. ATP + L-Homoserine <=> ADP + O-Phospho-L-homoserine (R01771, EC 2.7.1.39). Catalysed by homoserine kinase: thrB (HAH_0588).
5) O-Phospho-L-homoserine => L-Threonine. O-Phospho-L-homoserine + H2O <=> L-Threonine + Orthophosphate (R01466, EC 4.2.3.1). Catalysed by threonine synthase: thrC1 (HAH_0723), thrC2 (HAH_2945), thrC3 (HAH_3075), thrC4 (HAH_5297).

Ornithine biosynthesis, mediated by LysW, glutamate => ornithine (module M00763, complete in this genome):
1) L-Glutamate => LysW-L-glutamate. L-Glutamate + alpha-Aminoadipate carrier protein LysW + ATP <=> LysW-L-glutamate + ADP + Orthophosphate (R10929, EC 6.3.2.60). Catalysed by glutamate---[amino group carrier protein] ligase: argX (HAH_3083).
2) LysW-L-glutamate => LysW-L-glutamyl 5-phosphate. LysW-L-glutamate + ATP <=> LysW-L-glutamyl 5-phosphate + ADP (R10930, EC 2.7.2.19). Catalysed by [amino group carrier protein]-L-2-aminoadipate/L-glutamate 6-kinase: argB2 (HAH_3081).
3) LysW-L-glutamyl 5-phosphate => LysW-L-glutamate 5-semialdehyde. LysW-L-glutamyl 5-phosphate + NADPH + H+ <=> LysW-L-glutamate 5-semialdehyde + NADP+ + Orthophosphate (R10931, EC 1.2.1.106). Catalysed by [amino group carrier protein]-6-phospho-L-2-aminoadipate/5-phospho-L-glutamate reductase: argC (HAH_3082).
4) LysW-L-glutamate 5-semialdehyde => LysW-L-ornithine. LysW-L-glutamate 5-semialdehyde + L-Glutamate <=> LysW-L-ornithine + 2-Oxoglutarate (R10932, EC 2.6.1.-). Catalysed by [amino-group carrier protein]-gamma-(L-lysyl/L-ornithyl)-L-glutamate aminotransferase: argD (HAH_3080).
5) LysW-L-ornithine => L-Ornithine. LysW-L-ornithine + H2O <=> L-Ornithine + alpha-Aminoadipate carrier protein LysW (R10933, EC 3.5.1.132). Catalysed by [amino group carrier protein]-lysine/ornithine hydrolase: argE1 (HAH_3079).

Isoleucine biosynthesis, pyruvate => 2-oxobutanoate (module M00535, complete in this genome):
1) Pyruvate => (R)-2-Methylmalate. Acetyl-CoA + Pyruvate + H2O <=> (R)-2-Methylmalate + CoA (R07399, EC 2.3.3.21). Catalysed by (R)-citramalate synthase: leuA2 (HAH_2225).
2) (R)-2-Methylmalate => 2-Methylmaleate. (R)-2-Methylmalate <=> 2-Methylmaleate + H2O (R03896, EC 4.2.1.35). Catalysed by 3-isopropylmalate/(R)-2-methylmalate dehydratase large subunit: leuC (HAH_1072); 3-isopropylmalate/(R)-2-methylmalate dehydratase small subunit: leuD (HAH_1073).
3) 2-Methylmaleate => D-erythro-3-Methylmalate. 2-Methylmaleate + H2O <=> D-erythro-3-Methylmalate (R03898, EC 4.2.1.35). Catalysed by 3-isopropylmalate/(R)-2-methylmalate dehydratase large subunit: leuC; 3-isopropylmalate/(R)-2-methylmalate dehydratase small subunit: leuD.
4) D-erythro-3-Methylmalate => 2-Oxobutanoate. 2-Oxobutanoate + CO2 + NADH + H+ <=> D-erythro-3-Methylmalate + NAD+ (R00994, EC 1.1.1.85). Catalysed by 3-isopropylmalate dehydrogenase: leuB (HAH_1075).

Citrate cycle, first carbon oxidation, oxaloacetate => 2-oxoglutarate (module M00010, complete in this genome):
1) Oxaloacetate + Acetyl-CoA => Citrate. Citrate + CoA <=> Acetyl-CoA + H2O + Oxaloacetate (R00351, EC 2.3.3.5). Catalysed by 2-methylcitrate synthase: citZ (HAH_2941).
2) Citrate => Isocitrate. Citrate <=> cis-Aconitate + H2O (R01325, EC 4.2.1.3). Catalysed by aconitate hydratase A / 2-methylisocitrate dehydratase: acnB (HAH_2640). Then: Isocitrate <=> cis-Aconitate + H2O (R01900, EC 4.2.1.3). Catalysed by aconitate hydratase A / 2-methylisocitrate dehydratase: acnB. Alternatively: Citrate <=> Isocitrate (R01324, EC 4.2.1.3). Catalysed by aconitate hydratase A / 2-methylisocitrate dehydratase: acnB.
3) Isocitrate => 2-Oxoglutarate. Isocitrate + NADP+ <=> Oxalosuccinate + NADPH + H+ (R01899, EC 1.1.1.42). Catalysed by isocitrate dehydrogenase: icd (HAH_0647). Then: Oxalosuccinate <=> 2-Oxoglutarate + CO2 (R00268, EC 1.1.1.42). Catalysed by isocitrate dehydrogenase: icd. Alternatively: Isocitrate + NADP+ <=> 2-Oxoglutarate + CO2 + NADPH + H+ (R00267, EC 1.1.1.42). Catalysed by isocitrate dehydrogenase: icd.

Arginine biosynthesis, ornithine => arginine (module M00844, complete in this genome):
1) Carbamoyl phosphate + L-Ornithine => L-Citrulline. Carbamoyl phosphate + L-Ornithine <=> Orthophosphate + L-Citrulline (R01398, EC 2.1.3.3). Catalysed by ornithine carbamoyltransferase: argF (HAH_3078).
2) L-Citrulline + L-Aspartate => N-(L-Arginino)succinate. ATP + L-Citrulline + L-Aspartate <=> AMP + Diphosphate + N-(L-Arginino)succinate (R01954, EC 6.3.4.5). Catalysed by argininosuccinate synthase: argG (HAH_3086).
3) N-(L-Arginino)succinate => L-Arginine + Fumarate. N-(L-Arginino)succinate <=> Fumarate + L-Arginine (R01086, EC 4.3.2.1). Catalysed by argininosuccinate lyase: argH (HAH_3085).

Cysteine biosynthesis, serine => cysteine (module M00021, complete in this genome):
1) L-Serine => O-Acetyl-L-serine. L-Serine + Acetyl-CoA <=> O-Acetyl-L-serine + CoA (R00586, EC 2.3.1.30). Catalysed by serine O-acetyltransferase: cysE2 (HAH_1693), cysE1 (HAH_5223).
2) O-Acetyl-L-serine + Hydrogen sulfide => L-Cysteine. O-Acetyl-L-serine + Hydrogen sulfide <=> L-Cysteine + Acetate (R00897, EC 2.5.1.47). Catalysed by cysteine synthase: cysK1 (HAH_0887), cysK2 (HAH_1830).

Lysine biosynthesis, succinyl-DAP pathway, aspartate => lysine (module M00016, partly present):
1) L-Aspartate => 4-Phospho-L-aspartate. Reaction R00480 (lysC), as in step 1 of module M00018.
2) 4-Phospho-L-aspartate => L-Aspartate 4-semialdehyde. Reaction R02291 (asd), as in step 2 of module M00018.
3) L-Aspartate 4-semialdehyde => (2S,4S)-4-Hydroxy-2,3,4,5-tetrahydrodipicolinate. L-Aspartate 4-semialdehyde + Pyruvate <=> (2S,4S)-4-Hydroxy-2,3,4,5-tetrahydrodipicolinate + H2O (R10147, EC 4.3.3.7). Catalysed by 4-hydroxy-tetrahydrodipicolinate synthase: dapA (HAH_0953), dapA2 (HAH_1588).
4) (2S,4S)-4-Hydroxy-2,3,4,5-tetrahydrodipicolinate => 2,3,4,5-Tetrahydrodipicolinate. 2,3,4,5-Tetrahydrodipicolinate + NAD+ + H2O <=> (2S,4S)-4-Hydroxy-2,3,4,5-tetrahydrodipicolinate + NADH + H+ (R04198, EC 1.17.1.8). Catalysed by 4-hydroxy-tetrahydrodipicolinate reductase: dapB (HAH_0952). Alternatively: 2,3,4,5-Tetrahydrodipicolinate + NADP+ + H2O <=> (2S,4S)-4-Hydroxy-2,3,4,5-tetrahydrodipicolinate + NADPH + H+ (R04199, EC 1.17.1.8). Catalysed by 4-hydroxy-tetrahydrodipicolinate reductase: dapB.
5) 2,3,4,5-Tetrahydrodipicolinate => N-Succinyl-2-L-amino-6-oxoheptanedioate. Succinyl-CoA + 2,3,4,5-Tetrahydrodipicolinate + H2O <=> CoA + N-Succinyl-2-L-amino-6-oxoheptanedioate (R04365, EC 2.3.1.117). Catalysed by 2,3,4,5-tetrahydropyridine-2,6-dicarboxylate N-succinyltransferase: dapD (HAH_0951).
6) N-Succinyl-2-L-amino-6-oxoheptanedioate => N-Succinyl-LL-2,6-diaminoheptanedioate. Reaction R04475. No gene is listed for this step.
7) N-Succinyl-LL-2,6-diaminoheptanedioate => LL-2,6-Diaminoheptanedioate. N-Succinyl-LL-2,6-diaminoheptanedioate + H2O <=> Succinate + LL-2,6-Diaminoheptanedioate (R02734, EC 3.5.1.18). Catalysed by succinyl-diaminopimelate desuccinylase: dapE1 (HAH_0945), dapE2 (HAH_5069).
8) LL-2,6-Diaminoheptanedioate => meso-2,6-Diaminoheptanedioate. Reaction R02735. No gene is listed for this step.
9) meso-2,6-Diaminoheptanedioate => L-Lysine. meso-2,6-Diaminoheptanedioate <=> L-Lysine + CO2 (R00451, EC 4.1.1.20). Catalysed by diaminopimelate decarboxylase: lysA (HAH_0946).

Methionine biosynthesis, aspartate => homoserine => methionine (module M00017, partly present):
1) L-Aspartate => 4-Phospho-L-aspartate. Reaction R00480 (lysC), as in step 1 of module M00018.
2) 4-Phospho-L-aspartate => L-Aspartate 4-semialdehyde. Reaction R02291 (asd), as in step 2 of module M00018.
3) L-Aspartate 4-semialdehyde => L-Homoserine. Reaction R01773 (hom), as in step 3 of module M00018. Alternatively: Reaction R01775 (hom), as in step 3 of module M00018.
4) L-Homoserine => O-Succinyl-L-homoserine. Succinyl-CoA + L-Homoserine <=> CoA + O-Succinyl-L-homoserine (R01777, EC 2.3.1.46). Catalysed by homoserine O-acetyltransferase/O-succinyltransferase: metA (HAH_0320).
5) O-Succinyl-L-homoserine => L-Cystathionine. Reaction R03260. No gene is listed for this step.
6) From the product of step 3: L-Homoserine => O-Phospho-L-homoserine. Reaction R01771 (thrB), as in step 4 of module M00018.
7) O-Phospho-L-homoserine => L-Cystathionine. Reaction R13363. No gene is listed for this step.
8) L-Cystathionine => L-Homocysteine. Reaction R01286. No gene is listed for this step.
9) L-Homocysteine => L-Methionine. 5-Methyltetrahydropteroyltri-L-glutamate + L-Homocysteine <=> Tetrahydropteroyltri-L-glutamate + L-Methionine (R04405, EC 2.1.1.14). Catalysed by 5-methyltetrahydropteroyltriglutamate--homocysteine methyltransferase: metE (HAH_0998), HAH_0999.

Shikimate pathway, phosphoenolpyruvate + erythrose-4P => chorismate (module M00022, partly present):
1) Phosphoenolpyruvate + D-Erythrose 4-phosphate => 2-Dehydro-3-deoxy-D-arabino-heptonate 7-phosphate. Reaction R01826. No gene is listed for this step.
2) 2-Dehydro-3-deoxy-D-arabino-heptonate 7-phosphate => 3-Dehydroquinate. Reaction R03083. No gene is listed for this step.
3) 3-Dehydroquinate => 3-Dehydroshikimate. 3-Dehydroquinate <=> 3-Dehydroshikimate + H2O (R03084, EC 4.2.1.10). Catalysed by 3-dehydroquinate dehydratase I: aroD (HAH_2393).
4) 3-Dehydroshikimate => Shikimate. Shikimate + NADP+ <=> 3-Dehydroshikimate + NADPH + H+ (R02413, EC 1.1.1.25). Catalysed by shikimate dehydrogenase: aroE (HAH_1355).
5) Shikimate => Shikimate 3-phosphate. ATP + Shikimate <=> ADP + Shikimate 3-phosphate (R02412, EC 2.7.1.71). Catalysed by shikimate kinase: aroK (HAH_1403).
6) Shikimate 3-phosphate => 5-O-(1-Carboxyvinyl)-3-phosphoshikimate. Phosphoenolpyruvate + Shikimate 3-phosphate <=> Orthophosphate + 5-O-(1-Carboxyvinyl)-3-phosphoshikimate (R03460, EC 2.5.1.19). Catalysed by 3-phosphoshikimate 1-carboxyvinyltransferase: aroA (HAH_0877).
7) 5-O-(1-Carboxyvinyl)-3-phosphoshikimate => Chorismate. 5-O-(1-Carboxyvinyl)-3-phosphoshikimate <=> Chorismate + Orthophosphate (R01714, EC 4.2.3.5). Catalysed by chorismate synthase: aroC (HAH_0876).

Lysine biosynthesis, mediated by LysW, 2-aminoadipate => lysine (module M00031, partly present):
1) L-2-Aminoadipate => LysW-gamma-L-alpha-aminoadipate. Reaction R09775. No gene is listed for this step.
2) LysW-gamma-L-alpha-aminoadipate => LysW-gamma-L-alpha-aminoadipyl 6-phosphate. LysW-gamma-L-alpha-aminoadipate + ATP <=> LysW-gamma-L-alpha-aminoadipyl 6-phosphate + ADP (R09776, EC 2.7.2.17). Catalysed by [amino group carrier protein]-L-2-aminoadipate/L-glutamate 6-kinase: argB2.
3) LysW-gamma-L-alpha-aminoadipyl 6-phosphate => LysW-gamma-L-alpha-aminoadipate 6-semialdehyde. LysW-gamma-L-alpha-aminoadipyl 6-phosphate + NADPH + H+ <=> LysW-gamma-L-alpha-aminoadipate 6-semialdehyde + NADP+ + Orthophosphate (R09777, EC 1.2.1.103). Catalysed by [amino group carrier protein]-6-phospho-L-2-aminoadipate/5-phospho-L-glutamate reductase: argC.
4) LysW-gamma-L-alpha-aminoadipate 6-semialdehyde => LysW-gamma-L-lysine. LysW-gamma-L-alpha-aminoadipate 6-semialdehyde + L-Glutamate <=> LysW-gamma-L-lysine + 2-Oxoglutarate (R09778, EC 2.6.1.118). Catalysed by [amino-group carrier protein]-gamma-(L-lysyl/L-ornithyl)-L-glutamate aminotransferase: argD.
5) LysW-gamma-L-lysine => L-Lysine. LysW-gamma-L-lysine + H2O <=> L-Lysine + alpha-Aminoadipate carrier protein LysW (R09779, EC 3.5.1.130). Catalysed by [amino group carrier protein]-lysine/ornithine hydrolase: argE1.

Phenylalanine biosynthesis, chorismate => phenylpyruvate => phenylalanine (module M00024, partly present):
1) Chorismate <=> Prephenate (R01715, EC 5.4.99.5). Catalysed by chorismate mutase: pheA1 (HAH_1402).
2) Prephenate => Phenylpyruvate. Prephenate <=> Phenylpyruvate + H2O + CO2 (R01373, EC 4.2.1.51). Catalysed by prephenate dehydratase: pheA2 (HAH_0210).
3) Phenylpyruvate => L-Phenylalanine. L-Phenylalanine + 2-Oxoglutarate <=> Phenylpyruvate + L-Glutamate (R00694, EC 2.6.1.1, 2.6.1.9). Catalysed by aspartate aminotransferase: aspB2 (HAH_0715), aspB5 (HAH_2018), aspB6 (HAH_4320); histidinol-phosphate aminotransferase: hisC1.

Tyrosine biosynthesis, chorismate => HPP => tyrosine (module M00025, partly present):
1) Chorismate => Prephenate. Reaction R01715 (pheA1), as in step 1 of module M00024.
2) Prephenate => 3-(4-Hydroxyphenyl)pyruvate. Prephenate + NAD+ <=> 3-(4-Hydroxyphenyl)pyruvate + CO2 + NADH + H+ (R01728, EC 1.3.1.12). Catalysed by prephenate dehydrogenase: tyrA (HAH_1129).
3) 3-(4-Hydroxyphenyl)pyruvate => L-Tyrosine. L-Tyrosine + 2-Oxoglutarate <=> 3-(4-Hydroxyphenyl)pyruvate + L-Glutamate (R00734, EC 2.6.1.1, 2.6.1.9). Catalysed by aspartate aminotransferase: aspB2, aspB5, aspB6; histidinol-phosphate aminotransferase: hisC1.

Serine biosynthesis, glycerate-3P => serine (module M00020, partly present):
1) 3-Phospho-D-glycerate <=> 3-Phosphonooxypyruvate. 3-Phospho-D-glycerate + NAD+ <=> 3-Phosphonooxypyruvate + NADH + H+ (R01513, EC 1.1.1.95). Catalysed by D-3-phosphoglycerate dehydrogenase / 2-oxoglutarate reductase: serA2 (HAH_2293), serA3 (HAH_2550), serA5 (HAH_3094).
2) 3-Phosphonooxypyruvate <=> O-Phospho-L-serine. Reaction R04173. No gene is listed for this step.
3) O-Phospho-L-serine => L-Serine. O-Phospho-L-serine + H2O <=> L-Serine + Orthophosphate (R00582, EC 3.1.3.3). Catalysed by phosphoserine phosphatase: serB1 (HAH_0006), serB2 (HAH_5220).

Further reactions:
* N-Acetyl-L-citrulline => L-Citrulline. N-Acetyl-L-citrulline + H2O <=> Acetate + L-Citrulline (R09107, EC 3.5.1.16). Catalysed by acetylornithine deacetylase: argE (HAH_2586).
* L-Threonine => 2-Oxobutanoate. L-Threonine <=> 2-Oxobutanoate + Ammonia (R00996, EC 4.3.1.19). Catalysed by threonine dehydratase: ilvA1 (HAH_1825), ilvA2 (HAH_2939), ilvA3 (HAH_5195).
* L-Methionine => S-Adenosyl-L-methionine. Orthophosphate + Diphosphate + S-Adenosyl-L-methionine <=> ATP + L-Methionine + H2O (R00177, EC 2.5.1.6). Catalysed by S-adenosylmethionine synthetase: metK (HAH_1827).
* L-Cystathionine => L-Cysteine. L-Cystathionine + H2O <=> L-Cysteine + Ammonia + 2-Oxobutanoate (R01001, EC 4.4.1.1). Catalysed by cystathionine gamma-lyase: metB (HAH_2847).
* N-Acetylornithine => L-Ornithine. N-Acetylornithine + H2O <=> Acetate + L-Ornithine (R00669, EC 3.5.1.16). Catalysed by acetylornithine deacetylase: argE.
* L-Arginine => L-Ornithine + Urea. L-Arginine + H2O <=> L-Ornithine + Urea (R00551, EC 3.5.3.1). Catalysed by arginase: arg1 (HAH_1182), arg2 (HAH_1240).
* D-Ribulose 5-phosphate <=> D-Ribose 5-phosphate. D-Ribose 5-phosphate <=> D-Ribulose 5-phosphate (R01056, EC 5.3.1.6). Catalysed by ribose 5-phosphate isomerase A: rpiA (HAH_2997).
* D-Fructose 1,6-bisphosphate <=> D-Glyceraldehyde 3-phosphate. D-Fructose 1,6-bisphosphate <=> Glycerone phosphate + D-Glyceraldehyde 3-phosphate (R01068, EC 4.1.2.13). Catalysed by fructose-bisphosphate aldolase, class I: fbaB1 (HAH_1079); fructose-bisphosphate aldolase / 2-amino-3,7-dideoxy-D-threo-hept-6-ulosonate synthase: fbaB2 (HAH_2396).
* L-Arogenate => L-Phenylalanine. L-Arogenate <=> L-Phenylalanine + H2O + CO2 (R00691, EC 4.2.1.51). Catalysed by prephenate dehydratase: pheA2.
* D-Ribose 5-phosphate => 5-Phospho-alpha-D-ribose 1-diphosphate. ATP + D-Ribose 5-phosphate <=> AMP + 5-Phospho-alpha-D-ribose 1-diphosphate (R01049, EC 2.7.6.1). Catalysed by ribose-phosphate pyrophosphokinase: prsA (HAH_3049).
* L-Aspartate 4-semialdehyde => L-2,4-Diaminobutanoate. L-Glutamate + L-Aspartate 4-semialdehyde <=> 2-Oxoglutarate + L-2,4-Diaminobutanoate (R06977, EC 2.6.1.76). Catalysed by diaminobutyrate-2-oxoglutarate transaminase: HAH_4294.
* 3-Methyl-2-oxobutanoic acid => alpha-Isopropylmalate. alpha-Isopropylmalate + CoA <=> Acetyl-CoA + 3-Methyl-2-oxobutanoic acid + H2O (R01213, EC 2.3.3.13). Catalysed by 2-isopropylmalate synthase: leuA1 (HAH_1067).
* alpha-Isopropylmalate => (2R,3S)-3-Isopropylmalate. (2R,3S)-3-Isopropylmalate <=> alpha-Isopropylmalate (R10170, EC 4.2.1.33). Catalysed by 3-isopropylmalate/(R)-2-methylmalate dehydratase large subunit: leuC; 3-isopropylmalate/(R)-2-methylmalate dehydratase small subunit: leuD.
* (2R,3S)-3-Isopropylmalate => 4-Methyl-2-oxopentanoate. (2R,3S)-3-Isopropylmalate + NAD+ <=> 4-Methyl-2-oxopentanoate + CO2 + NADH + H+ (R10052, EC 1.1.1.85). Catalysed by 3-isopropylmalate dehydrogenase: leuB.
* L-Aspartate <=> Oxaloacetate. L-Aspartate + 2-Oxoglutarate <=> Oxaloacetate + L-Glutamate (R00355, EC 2.6.1.1). Catalysed by aspartate aminotransferase: aspB2, aspB5, aspB6.
* L-Aspartate => L-Asparagine. ATP + L-Aspartate + L-Glutamine + H2O <=> AMP + Diphosphate + L-Asparagine + L-Glutamate (R00578, EC 6.3.5.4). Catalysed by asparagine synthase (glutamine-hydrolysing): asnB (HAH_1949), HAH_5347.
* L-Glutamate => L-Glutamine. ATP + L-Glutamate + Ammonia <=> ADP + Orthophosphate + L-Glutamine (R00253, EC 6.3.1.2). Catalysed by glutamine synthetase: glnA1 (HAH_0065).
* Glycine <=> L-Serine. 5,10-Methylenetetrahydrofolate + Glycine + H2O <=> Tetrahydrofolate + L-Serine (R00945, EC 2.1.2.1). Catalysed by glycine hydroxymethyltransferase: glyA (HAH_1625).
* L-Serine => Pyruvate. L-Serine <=> Pyruvate + Ammonia (R00220, EC 4.3.1.19). Catalysed by threonine dehydratase: ilvA1, ilvA2, ilvA3.
* O-Phospho-L-serine => L-Cysteine. O-Phospho-L-serine + Hydrogen sulfide <=> L-Cysteine + Orthophosphate (R07274, EC 2.5.1.47). Catalysed by cysteine synthase: cysK1, cysK2.
* L-Histidinol => L-Histidine. L-Histidinol + 2 NAD+ + H2O <=> L-Histidine + 2 NADH + 2 H+ (R01158, EC 1.1.1.23). Catalysed by histidinol dehydrogenase: hisD.
* L-Leucine <=> 4-Methyl-2-oxopentanoate. L-Leucine + 2-Oxoglutarate <=> 4-Methyl-2-oxopentanoate + L-Glutamate (R01090, EC 2.6.1.42). Catalysed by branched-chain amino acid aminotransferase: ilvE1, ilvE2.

Modules complete in this genome:
* Valine/isoleucine biosynthesis, pyruvate => valine / 2-oxobutanoate => isoleucine (M00019)
* Cysteine biosynthesis, serine => cysteine (M00021)
* Tryptophan biosynthesis, chorismate => tryptophan (M00023)
* Histidine biosynthesis, PRPP => histidine (M00026)
* Citrate cycle, first carbon oxidation, oxaloacetate => 2-oxoglutarate (M00010)
* Glycolysis, core module involving three-carbon compounds (M00002)
* PRPP biosynthesis, ribose-5P => PRPP (M00005)
* Threonine biosynthesis, aspartate => homoserine => threonine (M00018)
* Ornithine biosynthesis, mediated by LysW, glutamate => ornithine (M00763)
* Isoleucine biosynthesis, pyruvate => 2-oxobutanoate (M00535)
* Isoleucine biosynthesis, threonine => 2-oxobutanoate => isoleucine (M00570)
* Leucine biosynthesis, 2-oxoisovalerate => 2-oxoisocaproate (M00432)
* Arginine biosynthesis, ornithine => arginine (M00844)
